Common Pathway For Synthesis of Aromatic Compounds (DAHP synthase to chorismate) in Salinibacter ruber DSM 13855
Subsystem of Salinibacter ruber DSM 13855 SEED model (ModelSEED/ProjectNotebooks), a genome-scale metabolic model of Salinibacter ruber DSM 13855. It holds 7 reactions and 8 genes.

- NADP + Shikimate <=> NADPH + H+ + 3-Dehydroshikimate in the cytosol. Shikimate:NADP+ 5-oxidoreductase (EC 1.1.1.25), encoded by peg.2156.
- H2O + Phosphoenolpyruvate + D-Erythrose4-phosphate => Phosphate + H+ + DAHP in the cytosol. Phosphoenolpyruvate:D-erythrose-4-phosphate (EC 2.5.1.54), encoded by (peg.2348) or (peg.597).
- DAHP => Phosphate + H+ + 5-Dehydroquinate in the cytosol. 2-Dehydro-3-deoxy-D-arabino-heptonate 7-phosphate phosphate-lyase (EC 4.2.3.4), encoded by peg.1440.
- 5-Dehydroquinate => H2O + 3-Dehydroshikimate in the cytosol. 3-Dehydroquinate hydro-lyase (EC 4.2.1.10), encoded by peg.454.
- ATP + Shikimate <=> ADP + 3-phosphoshikimate in the cytosol. ATP:shikimate 3-phosphotransferase (EC 2.7.1.71), encoded by peg.613.
- Phosphoenolpyruvate + 3-phosphoshikimate <=> Phosphate + H+ + 5-O--1-Carboxyvinyl-3-phosphoshikimate in the cytosol. Phosphoenolpyruvate:3-phosphoshikimate (EC 2.5.1.19), encoded by peg.624.
- 5-O--1-Carboxyvinyl-3-phosphoshikimate => Phosphate + H+ + Chorismate in the cytosol. 5-O-(1-Carboxyvinyl)-3-phosphoshikimate phosphate-lyase (EC 4.2.3.5), encoded by peg.1949.